Cardiolipin Biosynthesis CL(8:0/11:0/12:0/21:0) (SMP0226620)

Organism: Homo sapiens
Category: Metabolite Pathway / Metabolic

Description
Cardiolipin (CL) is an important component of the inner mitochondrial membrane where it constitutes about 20% of the total lipid composition. It is essential for the optimal function of numerous enzymes that are involved in mitochondrial energy metabolism (Wikipedia). Cardiolipin biosynthesis occurs mainly in the mitochondria, but there also exists an alternative synthesis route for CDP-diacylglycerol that takes place in the endoplasmic reticulum. This second route may supplement this pathway. All membrane-localized enzymes are coloured dark green in the image. First, dihydroxyacetone phosphate (or glycerone phosphate) from glycolysis is used by the cytosolic enzyme glycerol-3-phosphate dehydrogenase [NAD(+)] to synthesize sn-glycerol 3-phosphate. Second, the mitochondrial outer membrane enzyme glycerol-3-phosphate acyltransferase esterifies an acyl-group to the sn-1 position of sn-glycerol 3-phosphate to form 1-acyl-sn-glycerol 3-phosphate (lysophosphatidic acid or LPA). Third, the enzyme 1-acyl-sn-glycerol-3-phosphate acyltransferase converts LPA into phosphatidic acid (PA or 1,2-diacyl-sn-glycerol 3-phosphate) by esterifying an acyl-group to the sn-2 position of the glycerol backbone. PA is then transferred to the inner mitochondrial membrane to continue cardiolipin synthesis. Fourth, magnesium-dependent phosphatidate cytidylyltransferase catalyzes the conversion of PA into CDP-diacylglycerol. Fifth, CDP-diacylglycerol--glycerol-3-phosphate 3-phosphatidyltransferase synthesizes phosphatidylglycerophosphate (PGP). Sixth, phosphatidylglycerophosphatase and protein-tyrosine phosphatase dephosphorylates PGP to form phosphatidylglycerol (PG). Last, cardiolipin synthase catalyzes the synthesis of cardiolipin by transferring a phosphatidyl group from a second CDP-diacylglycerol to PG. It requires a divalent metal cation cofactor.

Reactions among these elements
1. Dihydroxyacetone phosphate + NADH => Glycerol 3-phosphate + NAD; catalyst: Glycerol-3-phosphate dehydrogenase [NAD(+)], cytoplasmic (GPD1)
2. Octanoyl-CoA + Glycerol 3-phosphate => Coenzyme A + LysoPA(8:0/0:0); catalyst: Glycerol-3-phosphate acyltransferase (GPAM)

Proteins
Glycerol-3-phosphate dehydrogenase [NAD(+)], cytoplasmic (GPD1, P21695); 1-Acyl-sn-glycerol-3-phosphate acyltransferase epsilon (AGPAT5, Q9NUQ2); Phosphatidate cytidylyltransferase 2 (CDS2, O95674); CDP-diacylglycerol--glycerol-3-phosphate 3-phosphatidyltransferase, mitochondrial (PGS1, Q32NB8); Phosphatidylglycerophosphatase and protein-tyrosine phosphatase 1 (PTPMT1, Q8WUK0); Cardiolipin synthase (CRLS1, Q9UJA2); Glycerol-3-phosphate acyltransferase

Genes in the diagram
GPAM

Metabolites
Coenzyme A; Cytidine monophosphate; Cytidine triphosphate; Dihydroxyacetone phosphate; Glycerol 3-phosphate; Hydrogen Ion; LysoPA(8:0/0:0); NAD; NADH; Octanoyl-CoA; PG(16:0/16:0); Phosphate; Pyrophosphate; Undecanoyl-CoA; Water

References
PMID 16678169, PMID 21173190, PMID 22409430, PMID 18238778, PMID 16460752, PMID 24549054, PMID 7772607, PMID 14702039, PMID 17974005